One subsystem of AGORA 1.03 Klebsiella sp. 1_1_55, a genome-scale metabolic model of Klebsiella sp. 1_1_55: 25 reactions and 31 genes.

- Citrate ⇌ Isocitrate in the cytosol. Aconitase (EC 4.2.1.3), encoded by 469608.3.peg.4346 or 469608.3.peg.4779.
- cis-Aconitate + Water ⇌ Isocitrate in the cytosol. aconitase (half-reaction B, Isocitrate hydro-lyase) (EC 4.2.1.3), encoded by 469608.3.peg.4346 or 469608.3.peg.4779.
- Isocitrate + Nicotinamide adenine dinucleotide phosphate → 2-Oxoglutarate + carbon dioxide + Nicotinamide adenine dinucleotide phosphate - reduced in the cytosol. Isocitrate Dehydrogenase (NADP), encoded by 469608.3.peg.2292 or 469608.3.peg.4711.
- 2-Oxoglutarate + proton + Thiamine diphosphate → 3-Carboxy-1-hydroxypropyl-ThPP + carbon dioxide in the cytosol. 2-oxoglutarate dehydrogenase, encoded by 469608.3.peg.1830.
- 3-Carboxy-1-hydroxypropyl-ThPP + lipoamide ⇌ S-Succinyldihydrolipoamide + Thiamine diphosphate in the cytosol. 3-Carboxy-1-hydroxypropyl-ThPP:lipoamide, encoded by 469608.3.peg.1830.
- Isocitrate → glyoxylate + Succinate in the cytosol. Isocitrate lyase (EC 4.1.3.1), encoded by 469608.3.peg.4247.
- Flavin adenine dinucleotide oxidized + Succinate ⇌ Flavin adenine dinucleotide reduced + Fumarate in the cytosol. succinate dehydrogenase (EC 1.3.5.1), encoded by 469608.3.peg.1353 or (469608.3.peg.1825 and 469608.3.peg.1826 and 469608.3.peg.1828 and 469608.3.peg.1829) or (469608.3.peg.4093 and 469608.3.peg.4094 and 469608.3.peg.4095 and 469608.3.peg.4096).
- Fumarate + Menaquinol 8 → Menaquinone 8 + Succinate in the cytosol. fumarate reductase, encoded by 469608.3.peg.1353 and 469608.3.peg.1825 and 469608.3.peg.1826 and 469608.3.peg.1828 and 469608.3.peg.1829 and 469608.3.peg.4093 and 469608.3.peg.4094 and 469608.3.peg.4095 and 469608.3.peg.4096.
- (S)-malate(2-) + Menaquinone 8 → Menaquinol 8 + Oxaloacetate in the cytosol. Malate dehydrogenase (menaquinone 8 as acceptor), encoded by 469608.3.peg.1029 or 469608.3.peg.1348.
- (S)-malate(2-) + Nicotinamide adenine dinucleotide ⇌ proton + Nicotinamide adenine dinucleotide - reduced + Oxaloacetate in the cytosol. Malate Dehydrogenase (EC 1.1.1.299, 1.1.1.37), encoded by 469608.3.peg.2908 or 469608.3.peg.605.
- Citrate + Coenzyme A + proton ⇌ Acetyl-CoA + Water + Oxaloacetate in the cytosol. Oxaloacetate synthase, reversible, encoded by 469608.3.peg.1824 or 469608.3.peg.2540.
- ATP + Oxaloacetate → ADP + carbon dioxide + Phosphoenolpyruvate in the cytosol. phosphoenolpyruvate carboxykinase (EC 4.1.1.49), encoded by 469608.3.peg.3830 or 469608.3.peg.405.
- Menaquinone 8 + Succinate → Fumarate + Menaquinol 8 in the cytosol. succinate dehydrogenase (irreversible) (menaquinone8), encoded by (469608.3.peg.1825 and 469608.3.peg.1826 and 469608.3.peg.1828 and 469608.3.peg.1829) or (469608.3.peg.4093 and 469608.3.peg.4094 and 469608.3.peg.4095 and 469608.3.peg.4096).
- 2-Demethylmenaquinol 8 + Fumarate → 2-Demethylmenaquinone 8 + Succinate in the cytosol. fumarate reductase (EC 1.3.99.1), encoded by 469608.3.peg.1353 and 469608.3.peg.1825 and 469608.3.peg.1826 and 469608.3.peg.1828 and 469608.3.peg.1829 and 469608.3.peg.4093 and 469608.3.peg.4094 and 469608.3.peg.4095 and 469608.3.peg.4096.
- Ubiquinone-8 + Succinate → Fumarate + Ubiquinol-8 in the cytosol. succinate dehydrogenase (irreversible), encoded by (469608.3.peg.1825 and 469608.3.peg.1826 and 469608.3.peg.1828 and 469608.3.peg.1829) or (469608.3.peg.4093 and 469608.3.peg.4094 and 469608.3.peg.4095 and 469608.3.peg.4096).
- Fumarate + Ubiquinol-8 → Ubiquinone-8 + Succinate in the cytosol. fumarate reductase, no gene assigned.
- ATP + Coenzyme A + Succinate ⇌ ADP + hydrogenphosphate + Succinyl-CoA in the cytosol. succinyl-CoA synthetase (ADP-forming) (EC 6.2.1.5), encoded by 469608.3.peg.1832 and 469608.3.peg.1833.
- dihydrolipoamide + Succinyl-CoA → S-Succinyldihydrolipoamide + Coenzyme A in the cytosol. succinyl-CoA:enzyme N6-(dihydrolipoyl)lysine S-succinyltransferase, irreversible, encoded by 469608.3.peg.1831.
- Fumarate + Water ⇌ (S)-malate(2-) in the cytosol. Fumarase (EC 4.2.1.2), encoded by 469608.3.peg.1355 or 469608.3.peg.1387 or 469608.3.peg.1388.
- Flavin adenine dinucleotide oxidized + (S)-malate(2-) → Flavin adenine dinucleotide reduced + Oxaloacetate in the cytosol. (S)-Malate:FAD oxidoreductase, irreversible, encoded by 469608.3.peg.1029 or 469608.3.peg.1348.
- (S)-malate(2-) + Ubiquinone-8 → Oxaloacetate + Ubiquinol-8 in the cytosol. Malate dehydrogenase (ubiquinone 8 as acceptor), encoded by 469608.3.peg.1029 or 469608.3.peg.1348.
- (S)-malate(2-) + Nicotinamide adenine dinucleotide → carbon dioxide + Nicotinamide adenine dinucleotide - reduced + pyruvate in the cytosol. malic enzyme (NAD) (EC 1.1.1.38, 1.1.1.39), encoded by 469608.3.peg.300 or 469608.3.peg.859.
- Citrate ⇌ cis-Aconitate + Water in the cytosol. aconitase (half-reaction A, Citrate hydro-lyase) (EC 4.2.1.3), encoded by 469608.3.peg.4346 or 469608.3.peg.4779.
- Citrate → acetate + Oxaloacetate in the cytosol. Citrate Lyase (EC 4.1.3.6), no gene assigned.
- Flavin adenine dinucleotide reduced + Ubiquinone-8 ⇌ Flavin adenine dinucleotide oxidized + Ubiquinol-8 in the cytosol. succinate dehyrdogenase, encoded by (469608.3.peg.1825 and 469608.3.peg.1826 and 469608.3.peg.1828 and 469608.3.peg.1829) or (469608.3.peg.4093 and 469608.3.peg.4094).

Genes: 469608.3.peg.1830, 469608.3.peg.4346, 469608.3.peg.4779, 469608.3.peg.1353, 469608.3.peg.1825, 469608.3.peg.1826, 469608.3.peg.1828, 469608.3.peg.1829, 469608.3.peg.4093, 469608.3.peg.4094, 469608.3.peg.4095, 469608.3.peg.4096, 469608.3.peg.1355, 469608.3.peg.1387, 469608.3.peg.1388, 469608.3.peg.2292, 469608.3.peg.4711, 469608.3.peg.4247, 469608.3.peg.1029, 469608.3.peg.1348, 469608.3.peg.2908, 469608.3.peg.605, 469608.3.peg.300, 469608.3.peg.859, 469608.3.peg.1824, 469608.3.peg.2540, 469608.3.peg.3830, 469608.3.peg.405, 469608.3.peg.1832, 469608.3.peg.1833, 469608.3.peg.1831

Subsystem: Citric acid cycle